Transport of unknown mechanism in Pantoea dispersa
Subsystem of Pantoea.dispersa_13_model (LanCong07/maize), a genome-scale metabolic model of Pantoea dispersa. It holds 2 reactions.
The model file names no subsystems; reactions are grouped by the subsystem or pathway that their identifiers have in BiGG, VMH, KEGG or MetaCyc, so a group may be only a fragment of its pathway.

Boundary reactions, extracellular space, both ways: Succinate; Thiamin.